Pathway: Metabolic pathways - Cupriavidus sp. EM10 (part 1 of 4)
KEGG pathway cupe01100
Organism: Cupriavidus sp. EM10 (Prokaryotes > Bacteria > Betaproteobacteria > Cupriavidus)
Projected from a reference pathway through KEGG orthologs, so not all of it need apply to this organism.
Only part of this genome's gene assignments is listed here.
Class: Pathway map

## Fatty acid biosynthesis, elongation (module M00083, complete in this genome)
1) Acetyl-[acyl-carrier protein] + Malonyl-[acyl-carrier protein] <=> Acetoacetyl-[acp]. Acetyl-[acyl-carrier protein] + Malonyl-[acyl-carrier protein] <=> Acetoacetyl-[acp] + CO2 + Acyl-carrier protein (R04355, EC 2.3.1.179, 2.3.1.41). Catalysed by 3-oxoacyl-[acyl-carrier-protein] synthase I: KLP38_18035; 3-oxoacyl-[acyl-carrier-protein] synthase II: fabF (KLP38_11275).
2) Acetoacetyl-[acp] <=> (3R)-3-Hydroxybutanoyl-[acyl-carrier protein]. (3R)-3-Hydroxybutanoyl-[acyl-carrier protein] + NADP+ <=> Acetoacetyl-[acp] + NADPH + H+ (R04533, EC 1.1.1.100). Catalysed by 3-oxoacyl-[acyl-carrier protein] reductase: KLP38_28325.
3) (3R)-3-Hydroxybutanoyl-[acyl-carrier protein] <=> But-2-enoyl-[acyl-carrier protein]. (3R)-3-Hydroxybutanoyl-[acyl-carrier protein] <=> But-2-enoyl-[acyl-carrier protein] + H2O (R04428, EC 4.2.1.59). Catalysed by 3-hydroxyacyl-[acyl-carrier-protein] dehydratase: fabZ (KLP38_08940).
4) But-2-enoyl-[acyl-carrier protein] <=> Butyryl-[acp]. Butyryl-[acp] + NAD+ <=> But-2-enoyl-[acyl-carrier protein] + NADH + H+ (R04429, EC 1.3.1.9). Catalysed by enoyl-[acyl-carrier protein] reductase I: fabI (KLP38_02875), fabI (KLP38_10485). Alternatively: Butyryl-[acp] + NADP+ <=> But-2-enoyl-[acyl-carrier protein] + NADPH + H+ (R04430, EC 1.3.1.10). Catalysed by enoyl-[acyl-carrier protein] reductase I: fabI.
5) Butyryl-[acp] + Malonyl-[acyl-carrier protein] <=> 3-Oxohexanoyl-[acp]. Butyryl-[acp] + Malonyl-[acyl-carrier protein] <=> 3-Oxohexanoyl-[acp] + CO2 + Acyl-carrier protein (R04952, EC 2.3.1.179, 2.3.1.41). Catalysed by 3-oxoacyl-[acyl-carrier-protein] synthase I: KLP38_18035; 3-oxoacyl-[acyl-carrier-protein] synthase II: fabF.
6) 3-Oxohexanoyl-[acp] <=> (3R)-3-Hydroxyhexanoyl-[acyl-carrier protein]. (3R)-3-Hydroxyhexanoyl-[acyl-carrier protein] + NADP+ <=> 3-Oxohexanoyl-[acp] + NADPH + H+ (R04953, EC 1.1.1.100). Catalysed by 3-oxoacyl-[acyl-carrier protein] reductase: KLP38_28325.
7) (3R)-3-Hydroxyhexanoyl-[acyl-carrier protein] <=> trans-Hex-2-enoyl-[acp]. (3R)-3-Hydroxyhexanoyl-[acyl-carrier protein] <=> trans-Hex-2-enoyl-[acp] + H2O (R04954, EC 4.2.1.59). Catalysed by 3-hydroxyacyl-[acyl-carrier-protein] dehydratase: fabZ.
8) trans-Hex-2-enoyl-[acp] <=> Hexanoyl-[acp]. Hexanoyl-[acp] + NAD+ <=> trans-Hex-2-enoyl-[acp] + NADH + H+ (R04955, EC 1.3.1.9). Catalysed by enoyl-[acyl-carrier protein] reductase I: fabI. Alternatively: Hexanoyl-[acp] + NADP+ <=> trans-Hex-2-enoyl-[acp] + NADPH + H+ (R04956, EC 1.3.1.10). Catalysed by enoyl-[acyl-carrier protein] reductase I: fabI.
9) Hexanoyl-[acp] + Malonyl-[acyl-carrier protein] <=> 3-Oxooctanoyl-[acp]. Hexanoyl-[acp] + Malonyl-[acyl-carrier protein] <=> 3-Oxooctanoyl-[acp] + CO2 + Acyl-carrier protein (R04957, EC 2.3.1.179, 2.3.1.41). Catalysed by 3-oxoacyl-[acyl-carrier-protein] synthase I: KLP38_18035; 3-oxoacyl-[acyl-carrier-protein] synthase II: fabF.
10) 3-Oxooctanoyl-[acp] <=> (3R)-3-Hydroxyoctanoyl-[acyl-carrier protein]. (3R)-3-Hydroxyoctanoyl-[acyl-carrier protein] + NADP+ <=> 3-Oxooctanoyl-[acp] + NADPH + H+ (R04536, EC 1.1.1.100). Catalysed by 3-oxoacyl-[acyl-carrier protein] reductase: KLP38_28325.
11) (3R)-3-Hydroxyoctanoyl-[acyl-carrier protein] <=> trans-Oct-2-enoyl-[acp]. (3R)-3-Hydroxyoctanoyl-[acyl-carrier protein] <=> trans-Oct-2-enoyl-[acp] + H2O (R04537, EC 4.2.1.59). Catalysed by 3-hydroxyacyl-[acyl-carrier-protein] dehydratase: fabZ.
12) trans-Oct-2-enoyl-[acp] <=> Octanoyl-[acp]. Octanoyl-[acp] + NAD+ <=> trans-Oct-2-enoyl-[acp] + NADH + H+ (R04958, EC 1.3.1.9). Catalysed by enoyl-[acyl-carrier protein] reductase I: fabI. Alternatively: Octanoyl-[acp] + NADP+ <=> trans-Oct-2-enoyl-[acp] + NADPH + H+ (R04959, EC 1.3.1.10). Catalysed by enoyl-[acyl-carrier protein] reductase I: fabI.
13) Octanoyl-[acp] + Malonyl-[acyl-carrier protein] <=> 3-Oxodecanoyl-[acp]. Octanoyl-[acp] + Malonyl-[acyl-carrier protein] <=> 3-Oxodecanoyl-[acp] + CO2 + Acyl-carrier protein (R04960, EC 2.3.1.179, 2.3.1.41). Catalysed by 3-oxoacyl-[acyl-carrier-protein] synthase I: KLP38_18035; 3-oxoacyl-[acyl-carrier-protein] synthase II: fabF.
14) 3-Oxodecanoyl-[acp] <=> (3R)-3-Hydroxydecanoyl-[acyl-carrier protein]. (3R)-3-Hydroxydecanoyl-[acyl-carrier protein] + NADP+ <=> 3-Oxodecanoyl-[acp] + NADPH (R04534, EC 1.1.1.100). Catalysed by 3-oxoacyl-[acyl-carrier protein] reductase: KLP38_28325.
15) (3R)-3-Hydroxydecanoyl-[acyl-carrier protein] <=> trans-Dec-2-enoyl-[acp]. (3R)-3-Hydroxydecanoyl-[acyl-carrier protein] <=> trans-Dec-2-enoyl-[acp] + H2O (R04535, EC 4.2.1.59). Catalysed by 3-hydroxyacyl-[acyl-carrier-protein] dehydratase: fabZ.
16) trans-Dec-2-enoyl-[acp] <=> Decanoyl-[acp]. Decanoyl-[acp] + NAD+ <=> trans-Dec-2-enoyl-[acp] + NADH + H+ (R04961, EC 1.3.1.9). Catalysed by enoyl-[acyl-carrier protein] reductase I: fabI. Alternatively: Decanoyl-[acp] + NADP+ <=> trans-Dec-2-enoyl-[acp] + NADPH + H+ (R04962, EC 1.3.1.10). Catalysed by enoyl-[acyl-carrier protein] reductase I: fabI.
17) Decanoyl-[acp] + Malonyl-[acyl-carrier protein] <=> 3-Oxododecanoyl-[acp]. Decanoyl-[acp] + Malonyl-[acyl-carrier protein] <=> 3-Oxododecanoyl-[acp] + CO2 + Acyl-carrier protein (R04963, EC 2.3.1.179, 2.3.1.41). Catalysed by 3-oxoacyl-[acyl-carrier-protein] synthase I: KLP38_18035; 3-oxoacyl-[acyl-carrier-protein] synthase II: fabF.
18) 3-Oxododecanoyl-[acp] <=> (3R)-3-Hydroxydodecanoyl-[acyl-carrier protein]. (3R)-3-Hydroxydodecanoyl-[acyl-carrier protein] + NADP+ <=> 3-Oxododecanoyl-[acp] + NADPH + H+ (R04964, EC 1.1.1.100). Catalysed by 3-oxoacyl-[acyl-carrier protein] reductase: KLP38_28325.
19) (3R)-3-Hydroxydodecanoyl-[acyl-carrier protein] <=> trans-Dodec-2-enoyl-[acp]. (3R)-3-Hydroxydodecanoyl-[acyl-carrier protein] <=> trans-Dodec-2-enoyl-[acp] + H2O (R04965, EC 4.2.1.59). Catalysed by 3-hydroxyacyl-[acyl-carrier-protein] dehydratase: fabZ.
20) trans-Dodec-2-enoyl-[acp] <=> Dodecanoyl-[acyl-carrier protein]. Dodecanoyl-[acyl-carrier protein] + NAD+ <=> trans-Dodec-2-enoyl-[acp] + NADH + H+ (R04724, EC 1.3.1.9). Catalysed by enoyl-[acyl-carrier protein] reductase I: fabI. Alternatively: Dodecanoyl-[acyl-carrier protein] + NADP+ <=> trans-Dodec-2-enoyl-[acp] + NADPH + H+ (R04725, EC 1.3.1.10). Catalysed by enoyl-[acyl-carrier protein] reductase I: fabI.
21) Dodecanoyl-[acyl-carrier protein] + Malonyl-[acyl-carrier protein] <=> 3-Oxotetradecanoyl-[acp]. Dodecanoyl-[acyl-carrier protein] + Malonyl-[acyl-carrier protein] <=> 3-Oxotetradecanoyl-[acp] + CO2 + Acyl-carrier protein (R04726, EC 2.3.1.179, 2.3.1.41). Catalysed by 3-oxoacyl-[acyl-carrier-protein] synthase I: KLP38_18035; 3-oxoacyl-[acyl-carrier-protein] synthase II: fabF.
22) 3-Oxotetradecanoyl-[acp] <=> (3R)-3-Hydroxytetradecanoyl-[acyl-carrier protein]. (3R)-3-Hydroxytetradecanoyl-[acyl-carrier protein] + NADP+ <=> 3-Oxotetradecanoyl-[acp] + NADPH + H+ (R04566, EC 1.1.1.100). Catalysed by 3-oxoacyl-[acyl-carrier protein] reductase: KLP38_28325.
23) (3R)-3-Hydroxytetradecanoyl-[acyl-carrier protein] <=> trans-Tetradec-2-enoyl-[acp]. (3R)-3-Hydroxytetradecanoyl-[acyl-carrier protein] <=> trans-Tetradec-2-enoyl-[acp] + H2O (R04568, EC 4.2.1.59). Catalysed by 3-hydroxyacyl-[acyl-carrier-protein] dehydratase: fabZ.
24) trans-Tetradec-2-enoyl-[acp] <=> Tetradecanoyl-[acp]. Tetradecanoyl-[acp] + NAD+ <=> trans-Tetradec-2-enoyl-[acp] + NADH + H+ (R04966, EC 1.3.1.9). Catalysed by enoyl-[acyl-carrier protein] reductase I: fabI. Alternatively: Tetradecanoyl-[acp] + NADP+ <=> trans-Tetradec-2-enoyl-[acp] + NADPH + H+ (R04967, EC 1.3.1.10). Catalysed by enoyl-[acyl-carrier protein] reductase I: fabI.
25) Tetradecanoyl-[acp] + Malonyl-[acyl-carrier protein] <=> 3-Oxohexadecanoyl-[acp]. Tetradecanoyl-[acp] + Malonyl-[acyl-carrier protein] <=> 3-Oxohexadecanoyl-[acp] + CO2 + Acyl-carrier protein (R04968, EC 2.3.1.179, 2.3.1.41). Catalysed by 3-oxoacyl-[acyl-carrier-protein] synthase I: KLP38_18035; 3-oxoacyl-[acyl-carrier-protein] synthase II: fabF.
26) 3-Oxohexadecanoyl-[acp] <=> (3R)-3-Hydroxypalmitoyl-[acyl-carrier protein]. (3R)-3-Hydroxypalmitoyl-[acyl-carrier protein] + NADP+ <=> 3-Oxohexadecanoyl-[acp] + NADPH + H+ (R04543, EC 1.1.1.100). Catalysed by 3-oxoacyl-[acyl-carrier protein] reductase: KLP38_28325.
27) (3R)-3-Hydroxypalmitoyl-[acyl-carrier protein] <=> trans-Hexadec-2-enoyl-[acp]. (3R)-3-Hydroxypalmitoyl-[acyl-carrier protein] <=> trans-Hexadec-2-enoyl-[acp] + H2O (R04544, EC 4.2.1.59). Catalysed by 3-hydroxyacyl-[acyl-carrier-protein] dehydratase: fabZ.
28) trans-Hexadec-2-enoyl-[acp] <=> Hexadecanoyl-[acp]. Hexadecanoyl-[acp] + NAD+ <=> trans-Hexadec-2-enoyl-[acp] + NADH + H+ (R04969, EC 1.3.1.9). Catalysed by enoyl-[acyl-carrier protein] reductase I: fabI. Alternatively: Hexadecanoyl-[acp] + NADP+ <=> trans-Hexadec-2-enoyl-[acp] + NADPH + H+ (R04970, EC 1.3.1.10). Catalysed by enoyl-[acyl-carrier protein] reductase I: fabI.

## Valine/isoleucine biosynthesis, pyruvate => valine / 2-oxobutanoate => isoleucine (module M00019, complete in this genome)
1) Pyruvate <=> (S)-2-Acetolactate. (S)-2-Acetolactate + CO2 <=> 2 Pyruvate (R00226, EC 2.2.1.6). Catalysed by acetolactate synthase I/II/III large subunit: KLP38_20845; acetolactate synthase I/III small subunit: ilvN (KLP38_04345).
2) (S)-2-Acetolactate <=> 3-Hydroxy-3-methyl-2-oxobutanoic acid (R05071, EC 1.1.1.86). Catalysed by ketol-acid reductoisomerase: ilvC (KLP38_04350).
3) 3-Hydroxy-3-methyl-2-oxobutanoic acid => (R)-2,3-Dihydroxy-3-methylbutanoate. (R)-2,3-Dihydroxy-3-methylbutanoate + NADP+ <=> 3-Hydroxy-3-methyl-2-oxobutanoic acid + NADPH + H+ (R04440, EC 1.1.1.86). Catalysed by ketol-acid reductoisomerase: ilvC.
Alternative to steps 2-3: (S)-2-Acetolactate => (R)-2,3-Dihydroxy-3-methylbutanoate. (R)-2,3-Dihydroxy-3-methylbutanoate + NADP+ <=> (S)-2-Acetolactate + NADPH + H+ (R04439, EC 1.1.1.86). Catalysed by ketol-acid reductoisomerase: ilvC.
4) (R)-2,3-Dihydroxy-3-methylbutanoate <=> 3-Methyl-2-oxobutanoic acid. (R)-2,3-Dihydroxy-3-methylbutanoate <=> 3-Methyl-2-oxobutanoic acid + H2O (R04441, EC 4.2.1.9). Catalysed by dihydroxy-acid dehydratase: ilvD (KLP38_25890).
5) 3-Methyl-2-oxobutanoic acid <=> L-Valine. Reaction R01214.
6) New starting compound: 2-Oxobutanoate <=> (S)-2-Aceto-2-hydroxybutanoate. Pyruvate + 2-Oxobutanoate <=> (S)-2-Aceto-2-hydroxybutanoate + CO2 (R08648, EC 2.2.1.6). Catalysed by acetolactate synthase I/II/III large subunit: KLP38_20845; acetolactate synthase I/III small subunit: ilvN.
7) (S)-2-Aceto-2-hydroxybutanoate <=> (R)-3-Hydroxy-3-methyl-2-oxopentanoate (R05069, EC 1.1.1.86). Catalysed by ketol-acid reductoisomerase: ilvC.
8) (R)-3-Hydroxy-3-methyl-2-oxopentanoate => (R)-2,3-Dihydroxy-3-methylpentanoate. (R)-2,3-Dihydroxy-3-methylpentanoate + NADP+ <=> (R)-3-Hydroxy-3-methyl-2-oxopentanoate + NADPH + H+ (R05068, EC 1.1.1.86). Catalysed by ketol-acid reductoisomerase: ilvC.
9) (R)-2,3-Dihydroxy-3-methylpentanoate <=> (S)-3-Methyl-2-oxopentanoic acid. (R)-2,3-Dihydroxy-3-methylpentanoate <=> (S)-3-Methyl-2-oxopentanoic acid + H2O (R05070, EC 4.2.1.9). Catalysed by dihydroxy-acid dehydratase: ilvD.
10) (S)-3-Methyl-2-oxopentanoic acid <=> L-Isoleucine. Reaction R02199.

## De novo purine biosynthesis, PRPP + glutamine => IMP (module M00048, complete in this genome)
1) 5-Phospho-alpha-D-ribose 1-diphosphate + L-Glutamine <=> 5-Phosphoribosylamine. 5-Phosphoribosylamine + Diphosphate + L-Glutamate <=> L-Glutamine + 5-Phospho-alpha-D-ribose 1-diphosphate + H2O (R01072, EC 2.4.2.14). Catalysed by amidophosphoribosyltransferase: purF (KLP38_11440).
2) 5-Phosphoribosylamine <=> 5'-Phosphoribosylglycinamide. ATP + 5-Phosphoribosylamine + Glycine <=> ADP + Orthophosphate + 5'-Phosphoribosylglycinamide (R04144, EC 6.3.4.13). Catalysed by phosphoribosylamine---glycine ligase: purD (KLP38_03825).
3) 5'-Phosphoribosylglycinamide <=> 5'-Phosphoribosyl-N-formylglycinamide. Reaction R04325 or R06974.
4) 5'-Phosphoribosyl-N-formylglycinamide <=> 2-(Formamido)-N1-(5'-phosphoribosyl)acetamidine. ATP + 5'-Phosphoribosyl-N-formylglycinamide + L-Glutamine + H2O <=> ADP + Orthophosphate + 2-(Formamido)-N1-(5'-phosphoribosyl)acetamidine + L-Glutamate (R04463, EC 6.3.5.3). Catalysed by phosphoribosylformylglycinamidine synthase: purL (KLP38_07075).
5) 2-(Formamido)-N1-(5'-phosphoribosyl)acetamidine <=> Aminoimidazole ribotide. ATP + 2-(Formamido)-N1-(5'-phosphoribosyl)acetamidine <=> ADP + Orthophosphate + Aminoimidazole ribotide (R04208, EC 6.3.3.1). Catalysed by phosphoribosylformylglycinamidine cyclo-ligase: purM (KLP38_13920).
6) Aminoimidazole ribotide <=> 5-Carboxyamino-1-(5-phospho-D-ribosyl)imidazole. Reaction R07404.
7) 5-Carboxyamino-1-(5-phospho-D-ribosyl)imidazole <=> 1-(5-Phospho-D-ribosyl)-5-amino-4-imidazolecarboxylate (R07405, EC 5.4.99.18). Catalysed by 5-(carboxyamino)imidazole ribonucleotide mutase: purE (KLP38_02550).
8) 1-(5-Phospho-D-ribosyl)-5-amino-4-imidazolecarboxylate <=> 1-(5'-Phosphoribosyl)-5-amino-4-(N-succinocarboxamide)-imidazole. Reaction R04591.
9) 1-(5'-Phosphoribosyl)-5-amino-4-(N-succinocarboxamide)-imidazole <=> 1-(5'-Phosphoribosyl)-5-amino-4-imidazolecarboxamide. 1-(5'-Phosphoribosyl)-5-amino-4-(N-succinocarboxamide)-imidazole <=> Fumarate + 1-(5'-Phosphoribosyl)-5-amino-4-imidazolecarboxamide (R04559, EC 4.3.2.2). Catalysed by adenylosuccinate lyase: purB (KLP38_14160).
10) 1-(5'-Phosphoribosyl)-5-amino-4-imidazolecarboxamide <=> 1-(5'-Phosphoribosyl)-5-formamido-4-imidazolecarboxamide. 10-Formyltetrahydrofolate + 1-(5'-Phosphoribosyl)-5-amino-4-imidazolecarboxamide <=> Tetrahydrofolate + 1-(5'-Phosphoribosyl)-5-formamido-4-imidazolecarboxamide (R04560, EC 2.1.2.3). Catalysed by phosphoribosylaminoimidazolecarboxamide formyltransferase / IMP cyclohydrolase: purH (KLP38_02200).
11) 1-(5'-Phosphoribosyl)-5-formamido-4-imidazolecarboxamide <=> IMP. IMP + H2O <=> 1-(5'-Phosphoribosyl)-5-formamido-4-imidazolecarboxamide (R01127, EC 3.5.4.10). Catalysed by phosphoribosylaminoimidazolecarboxamide formyltransferase / IMP cyclohydrolase: purH.

## Histidine biosynthesis, PRPP => histidine (module M00026, complete in this genome)
1) 5-Phospho-alpha-D-ribose 1-diphosphate <=> 1-(5-Phospho-D-ribosyl)-ATP. 1-(5-Phospho-D-ribosyl)-ATP + Diphosphate <=> ATP + 5-Phospho-alpha-D-ribose 1-diphosphate (R01071, EC 2.4.2.17). Catalysed by ATP phosphoribosyltransferase: KLP38_15380.
2) 1-(5-Phospho-D-ribosyl)-ATP <=> Phosphoribosyl-AMP. Reaction R04035.
3) Phosphoribosyl-AMP <=> 5-(5-Phospho-D-ribosylaminoformimino)-1-(5-phosphoribosyl)-imidazole-4-carboxamide. Phosphoribosyl-AMP + H2O <=> 5-(5-Phospho-D-ribosylaminoformimino)-1-(5-phosphoribosyl)-imidazole-4-carboxamide (R04037, EC 3.5.4.19). Catalysed by phosphoribosyl-AMP cyclohydrolase: hisI (KLP38_15340).
4) 5-(5-Phospho-D-ribosylaminoformimino)-1-(5-phosphoribosyl)-imidazole-4-carboxamide <=> N-(5'-Phospho-D-1'-ribulosylformimino)-5-amino-1-(5''-phospho-D-ribosyl)-4-imidazolecarboxamide (R04640, EC 5.3.1.16). Catalysed by phosphoribosylformimino-5-aminoimidazole carboxamide ribotide isomerase: hisA (KLP38_15350).
5) N-(5'-Phospho-D-1'-ribulosylformimino)-5-amino-1-(5''-phospho-D-ribosyl)-4-imidazolecarboxamide <=> D-erythro-1-(Imidazol-4-yl)glycerol 3-phosphate. N-(5'-Phospho-D-1'-ribulosylformimino)-5-amino-1-(5''-phospho-D-ribosyl)-4-imidazolecarboxamide + L-Glutamine <=> D-erythro-1-(Imidazol-4-yl)glycerol 3-phosphate + 1-(5'-Phosphoribosyl)-5-amino-4-imidazolecarboxamide + L-Glutamate (R04558, EC 4.3.2.10). Catalysed by imidazole glycerol-phosphate synthase subunit HisF: hisF (KLP38_15345); imidazole glycerol-phosphate synthase subunit HisH: hisH (KLP38_15355).
6) D-erythro-1-(Imidazol-4-yl)glycerol 3-phosphate <=> 3-(Imidazol-4-yl)-2-oxopropyl phosphate. D-erythro-1-(Imidazol-4-yl)glycerol 3-phosphate <=> 3-(Imidazol-4-yl)-2-oxopropyl phosphate + H2O (R03457, EC 4.2.1.19). Catalysed by imidazoleglycerol-phosphate dehydratase: hisB (KLP38_15365).
7) 3-(Imidazol-4-yl)-2-oxopropyl phosphate <=> L-Histidinol phosphate. Reaction R03243.
8) L-Histidinol phosphate <=> L-Histidinol. Reaction R03013.
9) L-Histidinol <=> L-Histidinal. L-Histidinol + NAD+ <=> L-Histidinal + NADH + H+ (R03012, EC 1.1.1.23). Catalysed by histidinol dehydrogenase: hisD (KLP38_15375).
10) L-Histidinal <=> L-Histidine. L-Histidinal + H2O + NAD+ <=> L-Histidine + NADH + H+ (R01163, EC 1.1.1.23). Catalysed by histidinol dehydrogenase: hisD.

## Glycolysis, core module involving three-carbon compounds (module M00002, complete in this genome)
1) Glycerone phosphate <=> D-Glyceraldehyde 3-phosphate. D-Glyceraldehyde 3-phosphate <=> Glycerone phosphate (R01015, EC 5.3.1.1). Catalysed by triosephosphate isomerase (TIM): tpiA (KLP38_04400).
2) D-Glyceraldehyde 3-phosphate <=> 3-Phospho-D-glyceroyl phosphate. D-Glyceraldehyde 3-phosphate + Orthophosphate + NAD+ <=> 3-Phospho-D-glyceroyl phosphate + NADH + H+ (R01061, EC 1.2.1.12). Catalysed by glyceraldehyde 3-phosphate dehydrogenase (phosphorylating): gap (KLP38_14290).
3) 3-Phospho-D-glyceroyl phosphate <=> 3-Phospho-D-glycerate. Reaction R01512.
4) 3-Phospho-D-glycerate <=> 2-Phospho-D-glycerate. 2-Phospho-D-glycerate <=> 3-Phospho-D-glycerate (R01518, EC 5.4.2.11). Catalysed by 2,3-bisphosphoglycerate-dependent phosphoglycerate mutase: gpmA (KLP38_01355).
5) 2-Phospho-D-glycerate <=> Phosphoenolpyruvate. 2-Phospho-D-glycerate <=> Phosphoenolpyruvate + H2O (R00658, EC 4.2.1.11). Catalysed by enolase 1/2/3: eno (KLP38_05065), eno (KLP38_28670).
6) Phosphoenolpyruvate <=> Pyruvate. ATP + Pyruvate <=> ADP + Phosphoenolpyruvate (R00200, EC 2.7.1.40). Catalysed by pyruvate kinase: pyk (KLP38_02535), pyk (KLP38_16290).

## Pentose phosphate pathway, non-oxidative phase, fructose-6P => ribose-5P (module M00007, complete in this genome)
1) D-Fructose 6-phosphate + D-Glyceraldehyde 3-phosphate <=> D-Erythrose 4-phosphate + D-Xylulose 5-phosphate (R01067, EC 2.2.1.1). Catalysed by transketolase: tkt (KLP38_14295).
2) D-Erythrose 4-phosphate + D-Fructose 6-phosphate <=> Sedoheptulose 7-phosphate + D-Glyceraldehyde 3-phosphate. Sedoheptulose 7-phosphate + D-Glyceraldehyde 3-phosphate <=> D-Erythrose 4-phosphate + D-Fructose 6-phosphate (R08575, EC 2.2.1.2). Catalysed by transaldolase: tal (KLP38_10140).
3) Sedoheptulose 7-phosphate + D-Glyceraldehyde 3-phosphate <=> D-Ribose 5-phosphate + D-Xylulose 5-phosphate (R01641, EC 2.2.1.1). Catalysed by transketolase: tkt.
4) D-Xylulose 5-phosphate <=> D-Ribulose 5-phosphate. D-Ribulose 5-phosphate <=> D-Xylulose 5-phosphate (R01529, EC 5.1.3.1). Catalysed by ribulose-phosphate 3-epimerase: rpe (KLP38_14995).
5) D-Ribulose 5-phosphate <=> D-Ribose 5-phosphate. D-Ribose 5-phosphate <=> D-Ribulose 5-phosphate (R01056, EC 5.3.1.6). Catalysed by ribose 5-phosphate isomerase A: rpiA (KLP38_10135).

## Biotin biosynthesis, pimeloyl-ACP/CoA => biotin (module M00123, complete in this genome)
1) Pimeloyl-[acyl-carrier protein] <=> 8-Amino-7-oxononanoate. Pimeloyl-[acyl-carrier protein] + L-Alanine <=> 8-Amino-7-oxononanoate + Acyl-carrier protein + CO2 (R10124, EC 2.3.1.47). Catalysed by 8-amino-7-oxononanoate synthase: bioF (KLP38_00670), bioF (KLP38_28605).
2) New starting compound: Pimeloyl-CoA <=> 8-Amino-7-oxononanoate. Pimeloyl-CoA + L-Alanine <=> 8-Amino-7-oxononanoate + CoA + CO2 (R03210, EC 2.3.1.47). Catalysed by 8-amino-7-oxononanoate synthase: bioF.
3) 8-Amino-7-oxononanoate <=> 7,8-Diaminononanoate. S-Adenosyl-L-methionine + 8-Amino-7-oxononanoate <=> S-Adenosyl-4-methylthio-2-oxobutanoate + 7,8-Diaminononanoate (R03231, EC 2.6.1.62). Catalysed by adenosylmethionine---8-amino-7-oxononanoate aminotransferase: bioA (KLP38_00665).
4) 7,8-Diaminononanoate <=> Dethiobiotin. ATP + 7,8-Diaminononanoate + CO2 <=> ADP + Orthophosphate + Dethiobiotin (R03182, EC 6.3.3.3). Catalysed by dethiobiotin synthetase: bioD (KLP38_00675).
5) Dethiobiotin <=> Biotin. Dethiobiotin + Sulfur donor + 2 S-Adenosyl-L-methionine + 2 e- + 2 H+ <=> Biotin + 2 L-Methionine + 2 5'-Deoxyadenosine (R01078, EC 2.8.1.6). Catalysed by biotin synthase: bioB (KLP38_00680).

## Ornithine biosynthesis, glutamate => ornithine (module M00028, complete in this genome)
1) L-Glutamate <=> N-Acetyl-L-glutamate. Acetyl-CoA + L-Glutamate <=> CoA + N-Acetyl-L-glutamate (R00259, EC 2.3.1.1). Catalysed by amino-acid N-acetyltransferase: argA (KLP38_10070).
2) N-Acetyl-L-glutamate <=> N-Acetyl-L-glutamate 5-phosphate. ATP + N-Acetyl-L-glutamate <=> ADP + N-Acetyl-L-glutamate 5-phosphate (R02649, EC 2.7.2.8). Catalysed by acetylglutamate kinase: argB (KLP38_00800).
3) N-Acetyl-L-glutamate 5-phosphate <=> N-Acetyl-L-glutamate 5-semialdehyde. N-Acetyl-L-glutamate 5-semialdehyde + Orthophosphate + NADP+ <=> N-Acetyl-L-glutamate 5-phosphate + NADPH + H+ (R03443, EC 1.2.1.38). Catalysed by N-acetyl-gamma-glutamyl-phosphate reductase: argC (KLP38_00845), argC (KLP38_05855).
4) N-Acetyl-L-glutamate 5-semialdehyde <=> N-Acetylornithine. Reaction R02283.
5) N-Acetylornithine <=> L-Ornithine. N-Acetylornithine + H2O <=> Acetate + L-Ornithine (R00669, EC 3.5.1.16). Catalysed by acetylornithine deacetylase: argE (KLP38_06765).

## Citrate cycle, first carbon oxidation, oxaloacetate => 2-oxoglutarate (module M00010, complete in this genome)
1) Oxaloacetate + Acetyl-CoA <=> Citrate. Citrate + CoA <=> Acetyl-CoA + H2O + Oxaloacetate (R00351, EC 2.3.3.5). Catalysed by 2-methylcitrate synthase: prpC (KLP38_08750).
2) Citrate <=> Isocitrate. Citrate <=> cis-Aconitate + H2O (R01325, EC 4.2.1.3). Catalysed by aconitate hydratase 2 / 2-methylisocitrate dehydratase: acnB (KLP38_24605); aconitate hydratase A / 2-methylisocitrate dehydratase: acnA (KLP38_11595). Then: Isocitrate <=> cis-Aconitate + H2O (R01900, EC 4.2.1.3). Catalysed by aconitate hydratase 2 / 2-methylisocitrate dehydratase: acnB; aconitate hydratase A / 2-methylisocitrate dehydratase: acnA. Alternatively: Citrate <=> Isocitrate (R01324, EC 4.2.1.3). Catalysed by aconitate hydratase 2 / 2-methylisocitrate dehydratase: acnB; aconitate hydratase A / 2-methylisocitrate dehydratase: acnA.
3) Isocitrate <=> 2-Oxoglutarate. Reaction R01899 then R00268 or R00267 or R00709.

## dTDP-L-Rha biosynthesis, Glc-1P => dTDP-L-Rha (module M00793, complete in this genome)
1) D-Glucose 1-phosphate <=> dTDP-glucose. dTTP + D-Glucose 1-phosphate <=> Diphosphate + dTDP-glucose (R02328, EC 2.7.7.24). Catalysed by glucose-1-phosphate thymidylyltransferase: rfbA (KLP38_13210), rfbA (KLP38_25690).
2) dTDP-glucose <=> dTDP-4-oxo-6-deoxy-D-glucose. dTDP-glucose <=> dTDP-4-oxo-6-deoxy-D-glucose + H2O (R06513, EC 4.2.1.46). Catalysed by dTDP-glucose 4,6-dehydratase: rfbB (KLP38_13220).
3) dTDP-4-oxo-6-deoxy-D-glucose <=> dTDP-4-dehydro-beta-L-rhamnose (R06514, EC 5.1.3.13). Catalysed by dTDP-4-dehydrorhamnose 3,5-epimerase: rfbC (KLP38_24790).
4) dTDP-4-dehydro-beta-L-rhamnose <=> dTDP-L-rhamnose. dTDP-L-rhamnose + NADP+ <=> dTDP-4-dehydro-beta-L-rhamnose + NADPH + H+ (R02777, EC 1.1.1.133). Catalysed by dTDP-4-dehydrorhamnose reductase: rfbD (KLP38_13215).

## Lipoic acid biosynthesis, plants and bacteria, octanoyl-ACP => dihydrolipoyl-E2/H (module M00881, complete in this genome)
1) Octanoyl-[acp] <=> [Lipoyl-carrier protein E2]-N6-octanoyl-L-lysine. Octanoyl-[acp] + Lipoyl-carrier protein E2 <=> [Lipoyl-carrier protein E2]-N6-octanoyl-L-lysine + Acyl-carrier protein (R12427, EC 2.3.1.181). Catalysed by lipoyl(octanoyl) transferase: lipB (KLP38_00380).
2) [Lipoyl-carrier protein E2]-N6-octanoyl-L-lysine <=> Enzyme N6-(dihydrolipoyl)lysine. [Lipoyl-carrier protein E2]-N6-octanoyl-L-lysine + [Fe-S] cluster scaffold protein carrying a [4Fe-4S]2+ cluster + 2 S-Adenosyl-L-methionine + 2 Reduced [2Fe-2S] ferredoxin + 8 H+ <=> Enzyme N6-(dihydrolipoyl)lysine + [Fe-S] cluster scaffold protein + 2 Hydrogen sulfide + 4 Fe2+ + 2 L-Methionine + 2 5'-Deoxyadenosine + 2 Oxidized [2Fe-2S] ferredoxin (R12423, EC 2.8.1.8). Catalysed by lipoyl synthase: lipA (KLP38_00385).
3) From the substrate of step 1: Octanoyl-[acp] <=> [Glycine cleavage system H]-N6-octanoyl-L-lysine. Octanoyl-[acp] + Glycine cleavage system H <=> [Glycine cleavage system H]-N6-octanoyl-L-lysine + Acyl-carrier protein (R12428, EC 2.3.1.181). Catalysed by lipoyl(octanoyl) transferase: lipB.
4) [Glycine cleavage system H]-N6-octanoyl-L-lysine <=> Dihydrolipoylprotein. [Glycine cleavage system H]-N6-octanoyl-L-lysine + [Fe-S] cluster scaffold protein carrying a [4Fe-4S]2+ cluster + 2 S-Adenosyl-L-methionine + 2 Reduced [2Fe-2S] ferredoxin + 8 H+ <=> Dihydrolipoylprotein + [Fe-S] cluster scaffold protein + 2 Hydrogen sulfide + 4 Fe2+ + 2 L-Methionine + 2 5'-Deoxyadenosine + 2 Oxidized [2Fe-2S] ferredoxin (R12424, EC 2.8.1.8). Catalysed by lipoyl synthase: lipA.

## Serine biosynthesis, glycerate-3P => serine (module M00020, complete in this genome)
1) 3-Phospho-D-glycerate <=> 3-Phosphonooxypyruvate. 3-Phospho-D-glycerate + NAD+ <=> 3-Phosphonooxypyruvate + NADH + H+ (R01513, EC 1.1.1.95). Catalysed by D-3-phosphoglycerate dehydrogenase / 2-oxoglutarate reductase: KLP38_05935.
2) 3-Phosphonooxypyruvate <=> O-Phospho-L-serine. O-Phospho-L-serine + 2-Oxoglutarate <=> 3-Phosphonooxypyruvate + L-Glutamate (R04173, EC 2.6.1.52). Catalysed by phosphoserine aminotransferase: serC (KLP38_03510).
3) O-Phospho-L-serine <=> L-Serine. O-Phospho-L-serine + H2O <=> L-Serine + Orthophosphate (R00582, EC 3.1.3.3). Catalysed by phosphoserine phosphatase: serB (KLP38_06760).

## Adenine ribonucleotide biosynthesis, IMP => ADP,ATP (module M00049, complete in this genome)
1) IMP <=> N6-(1,2-Dicarboxyethyl)-AMP. Reaction R01135.
2) N6-(1,2-Dicarboxyethyl)-AMP <=> AMP. N6-(1,2-Dicarboxyethyl)-AMP <=> Fumarate + AMP (R01083, EC 4.3.2.2). Catalysed by adenylosuccinate lyase: purB.
3) AMP <=> ADP. ATP + AMP <=> 2 ADP (R00127, EC 2.7.4.3). Catalysed by adenylate kinase: adk (KLP38_02695).
4) ADP <=> ATP. ATP + NDP <=> ADP + Nucleoside triphosphate (R00331, EC 2.7.4.6). Catalysed by nucleoside-diphosphate kinase: ndk (KLP38_10250).

## Catechol ortho-cleavage, catechol => 3-oxoadipate (module M00568, complete in this genome)
1) Catechol <=> cis,cis-Muconate. Catechol + Oxygen <=> cis,cis-Muconate (R00817, EC 1.13.11.1). Catalysed by catechol 1,2-dioxygenase: catA (KLP38_26750).
2) cis,cis-Muconate <=> (S)-5-Oxo-2,5-dihydrofuran-2-acetate. Reaction R06989.
3) (S)-5-Oxo-2,5-dihydrofuran-2-acetate <=> 2-Oxo-2,3-dihydrofuran-5-acetate (R06990, EC 5.3.3.4). Catalysed by muconolactone D-isomerase: catC (KLP38_28305).
4) 2-Oxo-2,3-dihydrofuran-5-acetate <=> 3-Oxoadipate. 2-Oxo-2,3-dihydrofuran-5-acetate + H2O <=> 3-Oxoadipate (R02991, EC 3.1.1.24). Catalysed by 3-oxoadipate enol-lactonase: pcaD (KLP38_00510), pcaD (KLP38_28310); 3-oxoadipate enol-lactonase / 4-carboxymuconolactone decarboxylase: pcaD (KLP38_20015).

## Leucine biosynthesis, 2-oxoisovalerate => 2-oxoisocaproate (module M00432, complete in this genome)
1) 3-Methyl-2-oxobutanoic acid + Acetyl-CoA <=> alpha-Isopropylmalate. Reaction R01213.
2) alpha-Isopropylmalate => (2R,3S)-3-Isopropylmalate. alpha-Isopropylmalate <=> 2-Isopropylmaleate + H2O (R03968, EC 4.2.1.33). Catalysed by 3-isopropylmalate/(R)-2-methylmalate dehydratase large subunit: KLP38_25930. Then: (2R,3S)-3-Isopropylmalate <=> 2-Isopropylmaleate + H2O (R04001, EC 4.2.1.33). Catalysed by 3-isopropylmalate/(R)-2-methylmalate dehydratase large subunit: KLP38_25930.
3) (2R,3S)-3-Isopropylmalate <=> 4-Methyl-2-oxopentanoate. (2R,3S)-3-Isopropylmalate + NAD+ <=> (2S)-2-Isopropyl-3-oxosuccinate + NADH + H+ (R04426, EC 1.1.1.85). Catalysed by 3-isopropylmalate dehydrogenase: leuB (KLP38_11500). Then: 4-Methyl-2-oxopentanoate + CO2 <=> (2S)-2-Isopropyl-3-oxosuccinate (R01652). Non-enzymatic.

## Arginine biosynthesis, ornithine => arginine (module M00844, complete in this genome)
1) Carbamoyl phosphate + L-Ornithine <=> L-Citrulline. Carbamoyl phosphate + L-Ornithine <=> Orthophosphate + L-Citrulline (R01398, EC 2.1.3.3). Catalysed by ornithine carbamoyltransferase: argF (KLP38_13875).
2) L-Citrulline + L-Aspartate <=> N-(L-Arginino)succinate. ATP + L-Citrulline + L-Aspartate <=> AMP + Diphosphate + N-(L-Arginino)succinate (R01954, EC 6.3.4.5). Catalysed by argininosuccinate synthase: argG (KLP38_23290).
3) N-(L-Arginino)succinate <=> L-Arginine + Fumarate. N-(L-Arginino)succinate <=> Fumarate + L-Arginine (R01086, EC 4.3.2.1). Catalysed by argininosuccinate lyase: argH (KLP38_13290).

## Glutathione biosynthesis, glutamate => glutathione (module M00118, complete in this genome)
1) L-Glutamate <=> gamma-L-Glutamyl-L-cysteine. ATP + L-Glutamate + L-Cysteine <=> ADP + Orthophosphate + gamma-L-Glutamyl-L-cysteine (R00894, EC 6.3.2.2). Catalysed by glutamate---cysteine ligase: gshA (KLP38_01310).
2) gamma-L-Glutamyl-L-cysteine <=> Glutathione. ATP + gamma-L-Glutamyl-L-cysteine + Glycine <=> ADP + Orthophosphate + Glutathione (R00497, EC 6.3.2.3). Catalysed by glutathione synthase: gshB (KLP38_01315).

## UDP-MurNAc biosynthesis, anhMurNAc => UDP-MurNAc (module M00996, complete in this genome)
1) 1,6-Anhydro-N-acetyl-beta-muramate <=> N-Acetylmuramic acid 6-phosphate. Reaction R12755.
2) N-Acetylmuramic acid 6-phosphate <=> N-Acetylmuramate. N-Acetylmuramic acid 6-phosphate + H2O <=> N-Acetylmuramate + Orthophosphate (R11785, EC 3.1.3.105). Catalysed by N-acetyl-D-muramate 6-phosphate phosphatase: gph (KLP38_03485).
3) N-Acetylmuramate <=> N-Acetylmuramic acid alpha-1-phosphate. Reaction R11024.
4) N-Acetylmuramic acid alpha-1-phosphate <=> UDP-N-acetylmuramate. N-Acetylmuramic acid alpha-1-phosphate + UTP <=> UDP-N-acetylmuramate + Diphosphate (R11025, EC 2.7.7.99). Catalysed by N-acetyl-alpha-D-muramate 1-phosphate uridylyltransferase: KLP38_02230.

## Lysine biosynthesis, succinyl-DAP pathway, aspartate => lysine (module M00016, partly present)
1) L-Aspartate <=> 4-Phospho-L-aspartate. Reaction R00480.
2) 4-Phospho-L-aspartate <=> L-Aspartate 4-semialdehyde. L-Aspartate 4-semialdehyde + Orthophosphate + NADP+ <=> 4-Phospho-L-aspartate + NADPH + H+ (R02291, EC 1.2.1.11). Catalysed by aspartate-semialdehyde dehydrogenase: asd (KLP38_11495).
3) L-Aspartate 4-semialdehyde <=> (2S,4S)-4-Hydroxy-2,3,4,5-tetrahydrodipicolinate. L-Aspartate 4-semialdehyde + Pyruvate <=> (2S,4S)-4-Hydroxy-2,3,4,5-tetrahydrodipicolinate + H2O (R10147, EC 4.3.3.7). Catalysed by 4-hydroxy-tetrahydrodipicolinate synthase: dapA (KLP38_05130), dapA (KLP38_14200).
4) (2S,4S)-4-Hydroxy-2,3,4,5-tetrahydrodipicolinate <=> 2,3,4,5-Tetrahydrodipicolinate. 2,3,4,5-Tetrahydrodipicolinate + NAD+ + H2O <=> (2S,4S)-4-Hydroxy-2,3,4,5-tetrahydrodipicolinate + NADH + H+ (R04198, EC 1.17.1.8). Catalysed by 4-hydroxy-tetrahydrodipicolinate reductase: dapB (KLP38_14270), dapB (KLP38_15185). Alternatively: 2,3,4,5-Tetrahydrodipicolinate + NADP+ + H2O <=> (2S,4S)-4-Hydroxy-2,3,4,5-tetrahydrodipicolinate + NADPH + H+ (R04199, EC 1.17.1.8). Catalysed by 4-hydroxy-tetrahydrodipicolinate reductase: dapB.
5) 2,3,4,5-Tetrahydrodipicolinate <=> N-Succinyl-2-L-amino-6-oxoheptanedioate. Succinyl-CoA + 2,3,4,5-Tetrahydrodipicolinate + H2O <=> CoA + N-Succinyl-2-L-amino-6-oxoheptanedioate (R04365, EC 2.3.1.117). Catalysed by 2,3,4,5-tetrahydropyridine-2,6-dicarboxylate N-succinyltransferase: dapD (KLP38_09055).
6) N-Succinyl-2-L-amino-6-oxoheptanedioate <=> N-Succinyl-LL-2,6-diaminoheptanedioate. N-Succinyl-LL-2,6-diaminoheptanedioate + 2-Oxoglutarate <=> N-Succinyl-2-L-amino-6-oxoheptanedioate + L-Glutamate (R04475, EC 2.6.1.17). Catalysed by N-succinyldiaminopimelate aminotransferase: dapC (KLP38_09050).
7) N-Succinyl-LL-2,6-diaminoheptanedioate <=> LL-2,6-Diaminoheptanedioate. N-Succinyl-LL-2,6-diaminoheptanedioate + H2O <=> Succinate + LL-2,6-Diaminoheptanedioate (R02734, EC 3.5.1.18). Catalysed by succinyl-diaminopimelate desuccinylase: dapE (KLP38_09070).
8) LL-2,6-Diaminoheptanedioate <=> meso-2,6-Diaminoheptanedioate (R02735, EC 5.1.1.7). Catalysed by diaminopimelate epimerase: dapF (KLP38_00880).
9) meso-2,6-Diaminoheptanedioate <=> L-Lysine. meso-2,6-Diaminoheptanedioate <=> L-Lysine + CO2 (R00451, EC 4.1.1.20). Catalysed by diaminopimelate decarboxylase: lysA (KLP38_15505).

## Reductive pentose phosphate cycle (Calvin cycle) (module M00165, partly present)
1) CO2 + D-Ribulose 1,5-bisphosphate <=> 3-Phospho-D-glycerate. Reaction R00024.
2) 3-Phospho-D-glycerate <=> 3-Phospho-D-glyceroyl phosphate. Reaction R01512.
3) 3-Phospho-D-glyceroyl phosphate <=> D-Glyceraldehyde 3-phosphate. Reaction R01061 (gap), as in step 2 of module M00002.
4) D-Glyceraldehyde 3-phosphate <=> Glycerone phosphate. Reaction R01015 (tpiA), as in step 1 of module M00002.
5) D-Glyceraldehyde 3-phosphate + Glycerone phosphate <=> D-Fructose 1,6-bisphosphate. D-Fructose 1,6-bisphosphate <=> Glycerone phosphate + D-Glyceraldehyde 3-phosphate (R01068, EC 4.1.2.13). Catalysed by fructose-bisphosphate aldolase, class II: fba (KLP38_02540).
6) D-Fructose 1,6-bisphosphate <=> D-Fructose 6-phosphate. Reaction R00762.
7) D-Fructose 6-phosphate + D-Glyceraldehyde 3-phosphate <=> D-Erythrose 4-phosphate + D-Xylulose 5-phosphate. Reaction R01067 (tkt), as in step 1 of module M00007.
8) D-Erythrose 4-phosphate + Glycerone phosphate <=> Sedoheptulose 1,7-bisphosphate. Sedoheptulose 1,7-bisphosphate <=> Glycerone phosphate + D-Erythrose 4-phosphate (R01829, EC 4.1.2.13). Catalysed by fructose-bisphosphate aldolase, class II: fba.
9) From the product of step 7: D-Erythrose 4-phosphate + D-Fructose 6-phosphate <=> Sedoheptulose 7-phosphate + D-Glyceraldehyde 3-phosphate. Reaction R08575 (tal), as in step 2 of module M00007.
10) From the product of step 8: Sedoheptulose 1,7-bisphosphate <=> Sedoheptulose 7-phosphate. Reaction R01845.
11) Sedoheptulose 7-phosphate + D-Glyceraldehyde 3-phosphate <=> D-Ribose 5-phosphate + D-Xylulose 5-phosphate. Reaction R01641 (tkt), as in step 3 of module M00007.
12) D-Ribose 5-phosphate <=> D-Ribulose 5-phosphate. Reaction R01056 (rpiA), as in step 5 of module M00007.
13) From the product of step 11: D-Xylulose 5-phosphate <=> D-Ribulose 5-phosphate. Reaction R01529 (rpe), as in step 4 of module M00007.
14) D-Ribulose 5-phosphate <=> D-Ribulose 1,5-bisphosphate. Reaction R01523.

## C5 isoprenoid biosynthesis, non-mevalonate pathway (module M00096, partly present)
1) D-Glyceraldehyde 3-phosphate + Pyruvate <=> 1-Deoxy-D-xylulose 5-phosphate. Pyruvate + D-Glyceraldehyde 3-phosphate <=> 1-Deoxy-D-xylulose 5-phosphate + CO2 (R05636, EC 2.2.1.7). Catalysed by 1-deoxy-D-xylulose-5-phosphate synthase: dxs (KLP38_12055).
2) 1-Deoxy-D-xylulose 5-phosphate <=> 2-C-Methyl-D-erythritol 4-phosphate. 2-C-Methyl-D-erythritol 4-phosphate + NADP+ <=> 1-Deoxy-D-xylulose 5-phosphate + NADPH + H+ (R05688, EC 1.1.1.267). Catalysed by 1-deoxy-D-xylulose-5-phosphate reductoisomerase: ispC (KLP38_08965).
3) 2-C-Methyl-D-erythritol 4-phosphate <=> 4-(Cytidine 5'-diphospho)-2-C-methyl-D-erythritol. 2-C-Methyl-D-erythritol 4-phosphate + CTP <=> 4-(Cytidine 5'-diphospho)-2-C-methyl-D-erythritol + Diphosphate (R05633, EC 2.7.7.60). Catalysed by 2-C-methyl-D-erythritol 4-phosphate cytidylyltransferase: ispD (KLP38_06775).
